BOFsensitivity_Yl (jdtibochab/sensitivityAnalysis): Fatty acid biosynthesis
Organism: an organism or community that the file does not name
59 reactions and 16 genes.

1. 3-hydroxyacyl-[acyl-carrier-protein] dehydratase (n-C10:0), EC 2.3.1.-, 2.3.1.85, 2.3.1.86
   (R)-3-Hydroxydecanoyl-[acyl-carrier protein] <-> H2O + trans-Dec-2-enoyl-[acyl-carrier protein]  (chloroplast)
   Genes: genemark_Scaffold_793-abinit-gene-0.10
   KEGG R04535

2. enoyl-[acyl-carrier-protein] reductase (NADH) (n-C10:0), EC 2.3.1.-
   H+ + NADH + trans-Dec-2-enoyl-[acyl-carrier protein] -> Decanoyl-ACP (n-C10:0ACP) + NAD+  (chloroplast)
   Genes: maker_Scaffold_224-augustus-gene-0.64
   KEGG R04961

3. 3-oxoacyl-[acyl-carrier-protein] synthase (n-C12:0), EC 2.3.1.86
   Decanoyl-ACP (n-C10:0ACP) + Malonyl-[acyl-carrier protein] -> 3-Oxododecanoyl-[acyl-carrier protein] + acyl carrier protein + CO2  (chloroplast)
   Genes: (genemark_Scaffold_2003-abinit-gene-0.4) or (maker_Scaffold_805-augustus-gene-0.126) or (maker_Scaffold_3095-snap-gene-0.8)
   KEGG R04963

4. 3-oxoacyl-[acyl-carrier-protein] reductase (n-C12:0), EC 1.1.1.100, 2.3.1.-, 2.3.1.85
   3-Oxododecanoyl-[acyl-carrier protein] + H+ + NADPH <-> (R)-3-Hydroxydodecanoyl-[acyl-carrier protein] + NADP+  (chloroplast)
   Genes: (maker_Scaffold_945-augustus-gene-0.41) or (maker_Scaffold_102-augustus-gene-0.32)
   KEGG R04964

5. 3-hydroxyacyl-[acyl-carrier-protein] dehydratase (n-C12:0), EC 2.3.1.-, 2.3.1.85, 2.3.1.86
   (R)-3-Hydroxydodecanoyl-[acyl-carrier protein] <-> H2O + trans-Dodec-2-enoyl-[acyl-carrier protein]  (chloroplast)
   Genes: genemark_Scaffold_793-abinit-gene-0.10
   KEGG R04965

6. enoyl-[acyl-carrier-protein] reductase (NADH) (n-C12:0), EC 2.3.1.-
   H+ + NADH + trans-Dodec-2-enoyl-[acyl-carrier protein] -> Dodecanoyl-ACP (n-C12:0ACP) + NAD+  (chloroplast)
   Genes: maker_Scaffold_224-augustus-gene-0.64
   KEGG R04724

7. 3-oxoacyl-[acyl-carrier-protein] synthase (n-C14:0), EC 2.3.1.86
   Dodecanoyl-ACP (n-C12:0ACP) + Malonyl-[acyl-carrier protein] -> 3-Oxotetradecanoyl-[acyl-carrier protein] + acyl carrier protein + CO2  (chloroplast)
   Genes: (genemark_Scaffold_2003-abinit-gene-0.4) or (maker_Scaffold_805-augustus-gene-0.126) or (maker_Scaffold_3095-snap-gene-0.8)
   KEGG R04726

8. 3-oxoacyl-[acyl-carrier-protein] reductase (n-C14:0), EC 1.1.1.100, 2.3.1.-, 2.3.1.85
   3-Oxotetradecanoyl-[acyl-carrier protein] + H+ + NADPH <-> (R)-3-Hydroxytetradecanoyl-[acyl-carrier protein] + NADP+  (chloroplast)
   Genes: (maker_Scaffold_945-augustus-gene-0.41) or (maker_Scaffold_102-augustus-gene-0.32)
   KEGG R04566

9. 3-hydroxyacyl-[acyl-carrier-protein] dehydratase (n-C14:0), EC 2.3.1.-, 2.3.1.85, 2.3.1.86
   (R)-3-Hydroxytetradecanoyl-[acyl-carrier protein] <-> H2O + trans-Tetradec-2-enoyl-[acyl-carrier protein]  (chloroplast)
   Genes: genemark_Scaffold_793-abinit-gene-0.10
   KEGG R04568

10. enoyl-[acyl-carrier-protein] reductase (NADH) (n-C14:0), EC 2.3.1.-
   H+ + NADH + trans-Tetradec-2-enoyl-[acyl-carrier protein] -> Myristoyl-ACP (n-C14:0ACP) + NAD+  (chloroplast)
   Genes: maker_Scaffold_224-augustus-gene-0.64
   KEGG R04966

11. 3-oxoacyl-[acyl-carrier-protein] synthase (n-C16:0), EC 2.3.1.86
   Malonyl-[acyl-carrier protein] + Myristoyl-ACP (n-C14:0ACP) -> 3-Oxohexadecanoyl-[acyl-carrier protein] + acyl carrier protein + CO2  (chloroplast)
   Genes: (genemark_Scaffold_2003-abinit-gene-0.4) or (maker_Scaffold_805-augustus-gene-0.126) or (maker_Scaffold_3095-snap-gene-0.8)
   KEGG R04968

12. 3-oxoacyl-[acyl-carrier-protein] reductase (n-C16:0), EC 1.1.1.100, 2.3.1.-, 2.3.1.85
   3-Oxohexadecanoyl-[acyl-carrier protein] + H+ + NADPH <-> R-3-hydroxypalmitoyl-[acyl-carrier protein] + NADP+  (chloroplast)
   Genes: (maker_Scaffold_945-augustus-gene-0.41) or (maker_Scaffold_102-augustus-gene-0.32)
   KEGG R04543

13. 3-hydroxyacyl-[acyl-carrier-protein] dehydratase (n-C16:0), EC 2.3.1.-, 2.3.1.85, 2.3.1.86
   R-3-hydroxypalmitoyl-[acyl-carrier protein] <-> H2O + trans-Hexadec-2-enoyl-[acyl-carrier protein]  (chloroplast)
   Genes: genemark_Scaffold_793-abinit-gene-0.10
   KEGG R04544

14. enoyl-[acyl-carrier-protein] reductase (NADH) (n-C16:0), EC 1.3.1.9
   H+ + NADH + trans-Hexadec-2-enoyl-[acyl-carrier protein] -> NAD+ + Palmitoyl-ACP (n-C16:0ACP)  (chloroplast)
   Genes: maker_Scaffold_224-augustus-gene-0.64
   KEGG R04969

15. 3-oxoacyl-[acyl-carrier-protein] synthase (n-C18:0), EC 2.3.1.41
   Malonyl-[acyl-carrier protein] + Palmitoyl-ACP (n-C16:0ACP) -> 3-Oxooctadecanoyl-[acyl-carrier protein] + acyl carrier protein + CO2  (chloroplast)
   Genes: (genemark_Scaffold_2003-abinit-gene-0.4) or (maker_Scaffold_805-augustus-gene-0.126) or (maker_Scaffold_3095-snap-gene-0.8)
   KEGG R07762

16. 3-oxoacyl-[acyl-carrier-protein] reductase (n-C18:0), EC 1.1.1.100
   3-Oxooctadecanoyl-[acyl-carrier protein] + H+ + NADPH -> (R)-3-Hydroxyoctadecanoyl-[acyl-carrier protein] + NADP+  (chloroplast)
   Genes: (maker_Scaffold_945-augustus-gene-0.41) or (maker_Scaffold_102-augustus-gene-0.32)
   KEGG R07763

17. 3-hydroxyacyl-[acyl-carrier-protein] dehydratase (n-C18:0), EC 2.3.1.-, 4.2.1.-, 4.2.1.61
   (R)-3-Hydroxyoctadecanoyl-[acyl-carrier protein] -> H2O + trans-octadec-2-enoyl-[acyl-carrier protein]  (chloroplast)
   Genes: genemark_Scaffold_793-abinit-gene-0.10
   KEGG R07764

18. enoyl-[acyl-carrier-protein] reductase (NADH) (n-C18:0), EC 1.3.1.9
   H+ + NADH + trans-octadec-2-enoyl-[acyl-carrier protein] -> NAD+ + Octadecanoyl-ACP (n-C18:0ACP)  (chloroplast)
   Genes: maker_Scaffold_224-augustus-gene-0.64
   KEGG R07765

19. stearoyl-[acyl-carrier-protein] delta9-desaturase ((9Z)-n-C18:1)
   2 Reduced ferredoxin + 2 H+ + O2 + Octadecanoyl-ACP (n-C18:0ACP) -> 2 Oxidized ferredoxin + 2 H2O + cis-octadec-9-enoyl-[acyl-carrier protein] ((9Z)-n-C18:1)  (chloroplast)
   Genes: (maker_Scaffold_1751-augustus-gene-0.11) or (maker_Scaffold_1276-augustus-gene-0.38)
   KEGG R03370

20. oleoyl-[acyl-carrier-protein] hydrolase ((9Z)-n-C18:1)
   H2O + cis-octadec-9-enoyl-[acyl-carrier protein] ((9Z)-n-C18:1) -> acyl carrier protein + H+ + octadecenoate (18:1(9Z))  (chloroplast)
   Genes: maker_Scaffold_329-augustus-gene-0.180
   KEGG R02814

21. beta-ketoacyl-acyl-carrier-protein synthase III, EC 2.3.1.-, 2.3.1.179, 2.3.1.180
   Acetyl-CoA + acyl carrier protein -> Acetyl-ACP + CoA  (chloroplast)
   Genes: maker_Scaffold_89-snap-gene-1.302
   KEGG R01624

22. beta-ketoacyl-ACP synthase, EC 2.3.1.-, 2.3.1.179, 2.3.1.180
   Acetyl-ACP + Malonyl-[acyl-carrier protein] -> acyl carrier protein + Acetoacetyl-ACP + CO2  (chloroplast)
   Genes: (maker_Scaffold_3095-snap-gene-0.8) or (maker_Scaffold_805-augustus-gene-0.126) or (genemark_Scaffold_2003-abinit-gene-0.4)
   KEGG R04355

23. malonyl-CoA:[acyl-carrier-protein] S-malonyltransferase, EC 2.3.1.-, 2.3.1.0, 2.3.1.39
   acyl carrier protein + Malonyl-CoA <-> CoA + Malonyl-[acyl-carrier protein]  (chloroplast)
   Genes: (genemark_Scaffold_2199-abinit-gene-0.5) or (maker_Scaffold_1114-augustus-gene-0.42)
   KEGG R01626

24. 3-oxoacyl-[acyl-carrier-protein] synthase (n-C10:0), EC 2.3.1.86
   Malonyl-[acyl-carrier protein] + Octanoyl-ACP (n-C8:0ACP) -> 3-Oxodecanoyl-[acyl-carrier protein] + acyl carrier protein + CO2  (chloroplast)
   Genes: (genemark_Scaffold_2003-abinit-gene-0.4) or (maker_Scaffold_805-augustus-gene-0.126) or (maker_Scaffold_3095-snap-gene-0.8)
   KEGG R04960

25. 3-oxoacyl-[acyl-carrier-protein] reductase (n-C10:0), EC 1.1.1.100, 2.3.1.-, 2.3.1.85
   3-Oxodecanoyl-[acyl-carrier protein] + H+ + NADPH <-> (R)-3-Hydroxydecanoyl-[acyl-carrier protein] + NADP+  (chloroplast)
   Genes: (maker_Scaffold_945-augustus-gene-0.41) or (maker_Scaffold_102-augustus-gene-0.32)
   KEGG R04534

26. 3-oxoacyl-[acyl-carrier-protein] synthase ((11Z)-n-C18:1), EC 2.3.1.179
   cis-hexadec-9-enoyl-[acyl-carrier protein] ((9Z)-n-C16:1) + Malonyl-[acyl-carrier protein] -> 3-oxo-cis-vacc-11-enoyl-[acyl-carrier protein] + acyl carrier protein + CO2  (chloroplast)
   Genes: (genemark_Scaffold_2003-abinit-gene-0.4) or (maker_Scaffold_805-augustus-gene-0.126) or (maker_Scaffold_3095-snap-gene-0.8)
   KEGG R02768

27. 3-oxoacyl-[acyl-carrier-protein] reductase ((11Z)-n-C18:1), EC 1.1.1.100
   3-oxo-cis-vacc-11-enoyl-[acyl-carrier protein] + H+ + NADPH -> (R)-3-hydroxy-cis-vacc-11-enoyl-[acyl-carrier protein] + NADP+  (chloroplast)
   Genes: (maker_Scaffold_945-augustus-gene-0.41) or (maker_Scaffold_102-augustus-gene-0.32)
   KEGG R02767

28. 3-hydroxyacyl-[acyl-carrier-protein] dehydratase ((11Z)-n-C18:1), EC 4.2.1.61
   (R)-3-hydroxy-cis-vacc-11-enoyl-[acyl-carrier protein] -> H2O + trans-3-cis-11-vacceoyl-[acyl-carrier protein]  (chloroplast)
   Genes: genemark_Scaffold_793-abinit-gene-0.10

29. enoyl-[acyl-carrier-protein] reductase (NADH) ((11Z)-n-C18:1), EC 1.3.1.9
   H+ + NADH + trans-3-cis-11-vacceoyl-[acyl-carrier protein] -> NAD+ + cis-octadec-11-enoyl-[acyl-carrier protein] ((11Z)-n-C18:1)  (chloroplast)
   Genes: maker_Scaffold_224-augustus-gene-0.64
   KEGG R01403

30. oleoyl-[acyl-carrier-protein] hydrolase ((11Z)-n-C18:1), EC 3.1.2.14
   H2O + cis-octadec-11-enoyl-[acyl-carrier protein] ((11Z)-n-C18:1) -> acyl carrier protein + H+ + octadecenoate (18:1(11Z))  (chloroplast)
   Genes: maker_Scaffold_329-augustus-gene-0.180

31. enoyl-[acyl-carrier-protein] reductase (NADPH) ((11Z)-n-C18:1), EC 1.3.1.10
   H+ + NADPH + trans-3-cis-11-vacceoyl-[acyl-carrier protein] -> NADP+ + cis-octadec-11-enoyl-[acyl-carrier protein] ((11Z)-n-C18:1)  (chloroplast)
   KEGG R01404

32. 3-oxoacyl-[acyl-carrier-protein] synthase (n-C6:0), EC 2.3.1.86
   Butyryl-ACP (n-C4:0ACP) + Malonyl-[acyl-carrier protein] -> 3-Oxohexanoyl-[acyl-carrier protein] + acyl carrier protein + CO2  (chloroplast)
   Genes: (genemark_Scaffold_2003-abinit-gene-0.4) or (maker_Scaffold_805-augustus-gene-0.126) or (maker_Scaffold_3095-snap-gene-0.8)
   KEGG R04952

33. 3-oxoacyl-[acyl-carrier-protein] reductase (n-C6:0), EC 1.1.1.100, 2.3.1.-, 2.3.1.85
   3-Oxohexanoyl-[acyl-carrier protein] + H+ + NADPH <-> (R)-3-Hydroxyhexanoyl-[acyl-carrier protein] + NADP+  (chloroplast)
   Genes: (maker_Scaffold_945-augustus-gene-0.41) or (maker_Scaffold_102-augustus-gene-0.32)
   KEGG R04953

34. 3-hydroxyacyl-[acyl-carrier-protein] dehydratase (n-C6:0), EC 2.3.1.-, 2.3.1.85, 2.3.1.86
   (R)-3-Hydroxyhexanoyl-[acyl-carrier protein] <-> H2O + trans-Hex-2-enoyl-[acyl-carrier protein]  (chloroplast)
   Genes: genemark_Scaffold_793-abinit-gene-0.10
   KEGG R04954

35. enoyl-[acyl-carrier-protein] reductase (NADH) (n-C6:0), EC 2.3.1.-
   H+ + NADH + trans-Hex-2-enoyl-[acyl-carrier protein] -> Hexanoyl-ACP (n-C6:0ACP) + NAD+  (chloroplast)
   Genes: maker_Scaffold_224-augustus-gene-0.64
   KEGG R04955

36. 3-oxoacyl-[acyl-carrier-protein] synthase (n-C8:0), EC 2.3.1.86
   Hexanoyl-ACP (n-C6:0ACP) + Malonyl-[acyl-carrier protein] -> 3-Oxooctanoyl-[acyl-carrier protein] + acyl carrier protein + CO2  (chloroplast)
   Genes: (genemark_Scaffold_2003-abinit-gene-0.4) or (maker_Scaffold_805-augustus-gene-0.126) or (maker_Scaffold_3095-snap-gene-0.8)
   KEGG R04957

37. 3-oxoacyl-[acyl-carrier-protein] reductase (n-C8:0), EC 1.1.1.100, 2.3.1.-, 2.3.1.85
   3-Oxooctanoyl-[acyl-carrier protein] + H+ + NADPH <-> (R)-3-Hydroxyoctanoyl-[acyl-carrier protein] + NADP+  (chloroplast)
   Genes: (maker_Scaffold_945-augustus-gene-0.41) or (maker_Scaffold_102-augustus-gene-0.32)
   KEGG R04536

38. 3-hydroxyacyl-[acyl-carrier-protein] dehydratase (n-C8:0), EC 2.3.1.-, 2.3.1.85, 2.3.1.86
   (R)-3-Hydroxyoctanoyl-[acyl-carrier protein] <-> H2O + trans-Oct-2-enoyl-[acyl-carrier protein]  (chloroplast)
   Genes: genemark_Scaffold_793-abinit-gene-0.10
   KEGG R04537

39. enoyl-[acyl-carrier-protein] reductase (NADH) (n-C8:0), EC 2.3.1.-
   H+ + NADH + trans-Oct-2-enoyl-[acyl-carrier protein] -> NAD+ + Octanoyl-ACP (n-C8:0ACP)  (chloroplast)
   Genes: maker_Scaffold_224-augustus-gene-0.64
   KEGG R04958

40. fatty-acyl-ACP hydrolase (n-C8:0), EC 3.1.2.21
   H2O + Octanoyl-ACP (n-C8:0ACP) -> acyl carrier protein + H+ + octanoate (n-C8:0)  (chloroplast)
   Genes: maker_Scaffold_329-augustus-gene-0.180
   KEGG R08157

41. enoyl-[acyl-carrier-protein] reductase (NADPH) (n-C8:0), EC 2.3.1.86
   H+ + NADPH + trans-Oct-2-enoyl-[acyl-carrier protein] -> NADP+ + Octanoyl-ACP (n-C8:0ACP)  (chloroplast)
   KEGG R04959

42. enoyl-[acyl-carrier-protein] reductase (NADPH) (n-C6:0), EC 2.3.1.86
   H+ + NADPH + trans-Hex-2-enoyl-[acyl-carrier protein] -> Hexanoyl-ACP (n-C6:0ACP) + NADP+  (chloroplast)
   KEGG R04956

43. 3-oxoacyl-[acyl-carrier-protein] reductase (n-C4:0), EC 1.1.1.100
   Acetoacetyl-ACP + H+ + NADPH <-> (R)-3-Hydroxybutanoyl-[acyl-carrier protein] + NADP+  (chloroplast)
   Genes: (maker_Scaffold_945-augustus-gene-0.41) or (maker_Scaffold_102-augustus-gene-0.32)
   KEGG R04533

44. 3-hydroxyacyl-[acyl-carrier-protein] dehydratase (n-C4:0), EC 4.2.1.58
   (R)-3-Hydroxybutanoyl-[acyl-carrier protein] <-> But-2-enoyl-[acyl-carrier protein] + H2O  (chloroplast)
   Genes: genemark_Scaffold_793-abinit-gene-0.10
   KEGG R04428

45. enoyl-[acyl-carrier-protein] reductase (NADH) (n-C4:0), EC 2.3.1.-
   But-2-enoyl-[acyl-carrier protein] + H+ + NADH -> Butyryl-ACP (n-C4:0ACP) + NAD+  (chloroplast)
   Genes: maker_Scaffold_224-augustus-gene-0.64
   KEGG R04429

46. enoyl-[acyl-carrier-protein] reductase (NADPH) (n-C4:0), EC 2.3.1.86
   But-2-enoyl-[acyl-carrier protein] + H+ + NADPH -> Butyryl-ACP (n-C4:0ACP) + NADP+  (chloroplast)
   KEGG R04430

47. fatty-acyl-ACP hydrolase (n-C18:0), EC 3.1.2.14
   H2O + Octadecanoyl-ACP (n-C18:0ACP) -> acyl carrier protein + H+ + octadecanoate (n-C18:0)  (chloroplast)
   Genes: maker_Scaffold_329-augustus-gene-0.180
   KEGG R08163

48. acyl-[acyl-carrier-protein] delta9-desaturase ((9Z)-n-C16:1)
   2 Reduced ferredoxin + 2 H+ + O2 + Palmitoyl-ACP (n-C16:0ACP) -> 2 Oxidized ferredoxin + 2 H2O + cis-hexadec-9-enoyl-[acyl-carrier protein] ((9Z)-n-C16:1)  (chloroplast)
   Genes: (maker_Scaffold_1751-augustus-gene-0.11) or (maker_Scaffold_1276-augustus-gene-0.38)
   KEGG R08161

49. fatty-acyl-ACP hydrolase ((9Z)-n-C16:1), EC 3.1.2.14
   H2O + cis-hexadec-9-enoyl-[acyl-carrier protein] ((9Z)-n-C16:1) -> acyl carrier protein + H+ + Hexadecenoate (16:1(9Z))  (chloroplast)
   Genes: maker_Scaffold_329-augustus-gene-0.180
   KEGG R08162

50. fatty-acyl-ACP hydrolase (n-C16:0), EC 3.1.2.14
   H2O + Palmitoyl-ACP (n-C16:0ACP) -> acyl carrier protein + H+ + Hexadecanoate (n-C16:0)  (chloroplast)
   Genes: maker_Scaffold_329-augustus-gene-0.180
   KEGG R01706

51. enoyl-[acyl-carrier-protein] reductase (NADPH) (n-C16:0), EC 1.3.1.10
   H+ + NADPH + trans-Hexadec-2-enoyl-[acyl-carrier protein] -> NADP+ + Palmitoyl-ACP (n-C16:0ACP)  (chloroplast)
   KEGG R04970

52. fatty-acyl-ACP hydrolase (n-C14:0), EC 3.1.2.14
   H2O + Myristoyl-ACP (n-C14:0ACP) -> acyl carrier protein + H+ + tetradecanoate (n-C14:0)  (chloroplast)
   Genes: maker_Scaffold_329-augustus-gene-0.180
   KEGG R08159

53. enoyl-[acyl-carrier-protein] reductase (NADPH) (n-C14:0), EC 2.3.1.86
   H+ + NADPH + trans-Tetradec-2-enoyl-[acyl-carrier protein] -> Myristoyl-ACP (n-C14:0ACP) + NADP+  (chloroplast)
   KEGG R04967

54. fatty-acyl-ACP hydrolase (n-C12:0), EC 3.1.2.21
   Dodecanoyl-ACP (n-C12:0ACP) + H2O -> acyl carrier protein + Dodecanoate (n-C12:0) + H+  (chloroplast)
   Genes: maker_Scaffold_329-augustus-gene-0.180
   KEGG R04014

55. enoyl-[acyl-carrier-protein] reductase (NADPH) (n-C12:0), EC 2.3.1.86
   H+ + NADPH + trans-Dodec-2-enoyl-[acyl-carrier protein] -> Dodecanoyl-ACP (n-C12:0ACP) + NADP+  (chloroplast)
   KEGG R04725

56. fatty-acyl-ACP hydrolase (n-C10:0), EC 3.1.2.21
   Decanoyl-ACP (n-C10:0ACP) + H2O -> acyl carrier protein + Decanoate (n-C10:0) + H+  (chloroplast)
   Genes: maker_Scaffold_329-augustus-gene-0.180
   KEGG R08158

57. enoyl-[acyl-carrier-protein] reductase (NADPH) (n-C10:0), EC 2.3.1.86
   H+ + NADPH + trans-Dec-2-enoyl-[acyl-carrier protein] -> Decanoyl-ACP (n-C10:0ACP) + NADP+  (chloroplast)
   KEGG R04962

58. acetyl-CoA carboxylase (biotin-dependent), EC 6.4.1.2
   Acetyl-CoA + Carboxybiotin-carboxyl-carrier protein <-> Holo-[carboxylase] + Malonyl-CoA  (chloroplast)
   Genes: (snap_masked_Scaffold_1320-abinit-gene-0.2) or (maker_Scaffold_756-augustus-gene-0.65)
   KEGG R04386

59. biotin carboxylase, EC 6.3.4.14, 6.4.1.1
   ATP + Holo-[carboxylase] + Bicarbonate -> ADP + Carboxybiotin-carboxyl-carrier protein + Phosphate  (chloroplast)
   Genes: maker_Scaffold_178-augustus-gene-0.124
   KEGG R04385

Genes: genemark_Scaffold_793-abinit-gene-0.10, maker_Scaffold_945-augustus-gene-0.41, maker_Scaffold_102-augustus-gene-0.32, genemark_Scaffold_2003-abinit-gene-0.4, maker_Scaffold_805-augustus-gene-0.126, maker_Scaffold_3095-snap-gene-0.8, snap_masked_Scaffold_1320-abinit-gene-0.2, maker_Scaffold_756-augustus-gene-0.65, maker_Scaffold_89-snap-gene-1.302, maker_Scaffold_1751-augustus-gene-0.11, maker_Scaffold_1276-augustus-gene-0.38, maker_Scaffold_178-augustus-gene-0.124, maker_Scaffold_224-augustus-gene-0.64, maker_Scaffold_329-augustus-gene-0.180, genemark_Scaffold_2199-abinit-gene-0.5, maker_Scaffold_1114-augustus-gene-0.42